Histidine metabolism in Lactobacillus crispatus FB049 03
Subsystem of AGORA2 Lactobacillus crispatus FB049 03, a genome-scale metabolic model of Lactobacillus crispatus FB049 03, version 2.01. It holds 3 reactions and 4 genes.
Reactions are grouped by the subsystem they have in other AGORA2 strains.

- H+ + L-histidine => CO2 + Histamine in the cytoplasm. Histidine Decarboxylase (EC 4.1.1.22, 4.1.1.28), encoded by HMPREF9250_RS11545 or WP_005723662.1.
- H2O + imidazole-4-acetaldehyde + NAD+ => 2 H+ + imidazol-4-ylacetate + NADH in the cytoplasm. Imidazole Acetaldeyde Dehydrogenase (EC 1.2.1.3), encoded by WP_005728592.1.
- H2O + N-Formyl-L-aspartate <=> L-aspartate + Formate in the cytoplasm. N-Formyl-L-aspartate amidohydrolase, encoded by HMPREF9250_RS04835.